Valine, leucine and isoleucine biosynthesis in an organism or community that the file does not name
Subsystem of bin17.mdl (vicru93/Community-scale-metabolic-modelling-in-AD), a genome-scale metabolic model of an organism or community that the file does not name. It holds 14 reactions and 26 genes.
The model file names no subsystems; reactions are grouped by the subsystem or pathway that their identifiers have in BiGG, VMH, KEGG or MetaCyc, so a group may be only a fragment of its pathway.

- NADP + 2,3-Dihydroxy-3-methylvalerate <=> NADPH + H+ + (R)-3-Hydroxy-3-methyl-2-oxopentanoate in the cytosol. (R)-2,3-Dihydroxy-3-methylpentanoate:NADP+ oxidoreductase (isomerizing) (EC 1.1.1.86), encoded by bin17.fa_assembly.RAST.CDS.1433 or (bin17.fa_assembly.RAST.CDS.1433 and bin17.fa_assembly.RAST.CDS.1433_mRNA). KEGG R05068; MetaNetX MNXR134506, MNXR100905.
- 2-Aceto-2-hydroxybutanoate <=> (R)-3-Hydroxy-3-methyl-2-oxopentanoate in the cytosol. (S)-2-Aceto-2-hydroxybutanoate:NADP+ oxidoreductase (isomerizing) (EC 5.4.99.3, 1.1.1.86), encoded by bin17.fa_assembly.RAST.CDS.1433 or (bin17.fa_assembly.RAST.CDS.1433 and bin17.fa_assembly.RAST.CDS.1433_mRNA). Rhea 25407; KEGG R05069; MetaNetX MNXR134507, MNXR100903.
- 3-Isopropylmalate <=> H2O + 2-Isopropylmaleate in the cytosol. 3-Isopropylmalate hydro-lyase (EC 4.2.1.33), encoded by bin17.fa_assembly.RAST.CDS.1923 and bin17.fa_assembly.RAST.CDS.1923_mRNA and bin17.fa_assembly.RAST.CDS.1924 and bin17.fa_assembly.RAST.CDS.1924_mRNA. Rhea 10678; KEGG R04001; MetaNetX MNXR141683, MNXR100827.
- 2-Isopropylmalate <=> H2O + 2-Isopropylmaleate in the cytosol. 2-Isopropylmalate hydro-lyase (EC 4.2.1.33), encoded by (bin17.fa_assembly.RAST.CDS.1924 and bin17.fa_assembly.RAST.CDS.1924_mRNA) or (bin17.fa_assembly.RAST.CDS.1923 and bin17.fa_assembly.RAST.CDS.1923_mRNA). Rhea 16296; KEGG R03968; MetaNetX MNXR100826, MNXR132709.
- NAD + 3-Isopropylmalate <=> NADH + H+ + 2-isopropyl-3-oxosuccinate in the cytosol. 3-Isopropylmalate:NAD+ oxidoreductase (EC 1.1.1.85), encoded by bin17.fa_assembly.RAST.CDS.1209 and bin17.fa_assembly.RAST.CDS.2028_mRNA and bin17.fa_assembly.RAST.CDS.2028 and bin17.fa_assembly.RAST.CDS.1209_mRNA. Rhea 10895; KEGG R04426; MetaNetX MNXR100878, MNXR142034.
- H+ + 2-isopropyl-3-oxosuccinate => CO2 + 4MOP in the cytosol. 2-Oxo-4-methyl-3-carboxypentanoate decarboxylation, no gene assigned. Rhea 25079, 25081; KEGG R01652; MetaNetX MNXR102180.
- 2,3-Dihydroxy-3-methylvalerate => H2O + 3MOP in the cytosol. (R)-2,3-Dihydroxy-3-methylpentanoate hydro-lyase (EC 4.2.1.9), encoded by bin17.fa_assembly.RAST.CDS.1987 and bin17.fa_assembly.RAST.CDS.1208_mRNA and bin17.fa_assembly.RAST.CDS.1987_mRNA and bin17.fa_assembly.RAST.CDS.1208. Rhea 27697, 27695; KEGG R05070; MetaNetX MNXR97359, MNXR134508.
- NADH + CO2 + 2-Oxobutyrate <=> NAD + D-erythro-3-Methylmalate in the cytosol. (2R,3S)-3-methylmalate:NAD+ oxidoreductase (EC 1.1.1.85), encoded by bin17.fa_assembly.RAST.CDS.1209 and bin17.fa_assembly.RAST.CDS.2028_mRNA and bin17.fa_assembly.RAST.CDS.2028 and bin17.fa_assembly.RAST.CDS.1209_mRNA. Rhea 32718; KEGG R00994; MetaNetX MNXR106779.
- NADP + 2,3-Dihydroxy-isovalerate <=> NADPH + H+ + 2-Oxo-3-hydroxyisovalerate in the cytosol. (R)-2,3-Dihydroxy-3-methylbutanoate:NADP+ oxidoreductase (isomerizing) (EC 1.1.1.86), encoded by bin17.fa_assembly.RAST.CDS.1433 or (bin17.fa_assembly.RAST.CDS.1433 and bin17.fa_assembly.RAST.CDS.1433_mRNA). Rhea 31142; KEGG R04440; MetaNetX MNXR100904, MNXR134439.
- H2O + Pyruvate + Acetyl-CoA => CoA + H+ + D-Citramalate in the cytosol. rxn05109 (EC 2.3.1.182), encoded by bin17.fa_assembly.RAST.CDS.1922 and bin17.fa_assembly.RAST.CDS.1922_mRNA. Rhea 19048; KEGG R07399; MetaNetX MNXR111048.
- Pyruvate + H+ + 2-Oxobutyrate => CO2 + 2-Aceto-2-hydroxybutanoate in the cytosol. pyruvate:2-oxobutanoate acetaldehydetransferase (decarboxylating) (EC 2.2.1.6), encoded by bin17.fa_assembly.RAST.CDS.1207 and bin17.fa_assembly.RAST.CDS.1059 and bin17.fa_assembly.RAST.CDS.1432 and bin17.fa_assembly.RAST.CDS.1207_mRNA and bin17.fa_assembly.RAST.CDS.1434_mRNA and bin17.fa_assembly.RAST.CDS.1434 and bin17.fa_assembly.RAST.CDS.1059_mRNA and bin17.fa_assembly.RAST.CDS.1432_mRNA. Rhea 27655, 27657; KEGG R08648; MetaNetX MNXR135723, MNXR95260.
- 2 Pyruvate + H+ => CO2 + (2S)-2-hydroxy-2-methyl-3-oxobutanoate in the cytosol. pyruvate:pyruvate acetaldehydetransferase (decarboxylating) (EC 4.1.3.18, 2.2.1.6), encoded by bin17.fa_assembly.RAST.CDS.1207 and bin17.fa_assembly.RAST.CDS.1059 and bin17.fa_assembly.RAST.CDS.1432 and bin17.fa_assembly.RAST.CDS.1207_mRNA and bin17.fa_assembly.RAST.CDS.1434_mRNA and bin17.fa_assembly.RAST.CDS.1434 and bin17.fa_assembly.RAST.CDS.1059_mRNA and bin17.fa_assembly.RAST.CDS.1432_mRNA. Rhea 25252; KEGG R00226; MetaNetX MNXR95271.
- (2R)-2,3-dihydroxy-3-methylbutanoate => H2O + 3-Methyl-2-oxobutanoate in the cytosol. (R)-2,3-Dihydroxy-3-methylbutanoate hydro-lyase (EC 4.2.1.9), encoded by bin17.fa_assembly.RAST.CDS.1987 and bin17.fa_assembly.RAST.CDS.1208_mRNA and bin17.fa_assembly.RAST.CDS.1987_mRNA and bin17.fa_assembly.RAST.CDS.1208. Rhea 24812; KEGG R04441; MetaNetX MNXR97358.
- H2O + Acetyl-CoA + 3-Methyl-2-oxobutanoate => CoA + H+ + 2-Isopropylmalate in the cytosol. acetyl-CoA:3-methyl-2-oxobutanoate C-acetyltransferase (thioester-hydrolysing, carboxymethyl-forming) (EC 4.1.3.12, 2.3.3.13), encoded by bin17.fa_assembly.RAST.CDS.583 and bin17.fa_assembly.RAST.CDS.583_mRNA. Rhea 21525, 21527; KEGG R01213; MetaNetX MNXR100879, MNXR132738.